Pyrimidine synthesis in Homo sapiens
Subsystem of reconA (resendislab/Modeling_Heterogeneity_Cancer_Metabolism_MICOM), a genome-scale metabolic model of Homo sapiens. It holds 8 reactions and 3 genes.

- H2O + 2 ATP(4-) + hydrogencarbonate + L-glutamine → 2 ADP(3-) + 2 H+ + phosphate + L-glutamate(1-) + carbamoyl phosphate(2-) in the cytoplasm. carbamoyl-phosphate synthase (glutamine-hydrolysing) (EC 6.3.5.5), encoded by CAD.
- L-aspartate(1-) + carbamoyl phosphate(2-) ⇌ H+ + phosphate + N-carbamoyl-L-aspartate(2-) in the cytoplasm. aspartate carbamoyltransferase (reversible) (EC 2.1.3.2), encoded by CAD. PMID 2565865, 8619816.
- H2O + (S)-dihydroorotate ⇌ H+ + N-carbamoyl-L-aspartate(2-) in the cytoplasm. dihydroorotase (EC 3.5.2.3), encoded by CAD. PMID 2565865, 8619816.
- H+ + orotidine 5'-phosphate(3-) → CO2 + UMP(2-) in the cytoplasm. orotidine-5-phosphate decarboxylase (EC 4.1.1.23), encoded by UMPS. PMID 3279416, 6574608, 6893554, 9042911.
- diphosphate(3-) + orotidine 5'-phosphate(3-) ⇌ 5-O-phosphonato-alpha-D-ribofuranosyl diphosphate(5-) + orotate in the cytoplasm. orotate phosphoribosyltransferase (EC 2.4.2.10), encoded by UMPS. PMID 3279416, 6574608, 6893554, 9042911.
- dATP(4-) + dTMP(2-) ⇌ dADP(3-) + dTDP(3-) in the mitochondrion. RE0452 (EC 2.7.4.9), no gene assigned. PMID 8024690.
- dATP(4-) + dTDP(3-) ⇌ dADP(3-) + dTTP(4-) in the cytoplasm. RE0453 (EC 2.7.4.6), no gene assigned. PMID 3026468.
- coenzyme Q10 [mitochondrion] + (S)-dihydroorotate [cytoplasm] → ubiquinol-10 [mitochondrion] + orotate [cytoplasm]. dihydoorotic acid dehydrogenase (quinone10) (EC 1.3.3.1), encoded by DHODH. PMID 10727948, 9693067. _06-15-05 - EC 1.3.3.1 IT based on Bader et al, 1998, Prot. Expr. Purif,., 13,414-422 (I guess it is ubiquinone but i am not sure ) (needs FMN as cofactor) v(enzyme is located in inner-membrane of mitochondria, reaction take place in cytosol (Fig. 8 Rawls et al PMID: 10727948 )

Genes: CAD, UMPS, DHODH